Cardiolipin Biosynthesis CL(i-12:0/a-13:0/i-18:0/25:0) (SMP0357194)

Organism: Homo sapiens
Category: Metabolite Pathway / Metabolic

Description:
Cardiolipin (CL) is an important component of the inner mitochondrial membrane where it constitutes about 20% of the total lipid composition. It is essential for the optimal function of numerous enzymes that are involved in mitochondrial energy metabolism (Wikipedia). Cardiolipin biosynthesis occurs mainly in the mitochondria, but there also exists an alternative synthesis route for CDP-diacylglycerol that takes place in the endoplasmic reticulum. This second route may supplement this pathway. All membrane-localized enzymes are coloured dark green in the image. First, dihydroxyacetone phosphate (or glycerone phosphate) from glycolysis is used by the cytosolic enzyme glycerol-3-phosphate dehydrogenase [NAD(+)] to synthesize sn-glycerol 3-phosphate. Second, the mitochondrial outer membrane enzyme glycerol-3-phosphate acyltransferase esterifies an acyl-group to the sn-1 position of sn-glycerol 3-phosphate to form 1-acyl-sn-glycerol 3-phosphate (lysophosphatidic acid or LPA). Third, the enzyme 1-acyl-sn-glycerol-3-phosphate acyltransferase converts LPA into phosphatidic acid (PA or 1,2-diacyl-sn-glycerol 3-phosphate) by esterifying an acyl-group to the sn-2 position of the glycerol backbone. PA is then transferred to the inner mitochondrial membrane to continue cardiolipin synthesis. Fourth, magnesium-dependent phosphatidate cytidylyltransferase catalyzes the conversion of PA into CDP-diacylglycerol. Fifth, CDP-diacylglycerol--glycerol-3-phosphate 3-phosphatidyltransferase synthesizes phosphatidylglycerophosphate (PGP). Sixth, phosphatidylglycerophosphatase and protein-tyrosine phosphatase dephosphorylates PGP to form phosphatidylglycerol (PG). Last, cardiolipin synthase catalyzes the synthesis of cardiolipin by transferring a phosphatidyl group from a second CDP-diacylglycerol to PG. It requires a divalent metal cation cofactor.

Reactions among these elements:
1. Dihydroxyacetone phosphate + NADH => Glycerol 3-phosphate + NAD; catalyst: Glycerol-3-phosphate dehydrogenase [NAD(+)], cytoplasmic (GPD1)
2. Isododecanoyl-CoA + Glycerol 3-phosphate => Coenzyme A + LysoPA(i-12:0/0:0); catalyst: Glycerol-3-phosphate acyltransferase (GPAM)
3. LysoPA(i-12:0/0:0) + Anteisotridecanoyl-CoA => PA(i-12:0/a-13:0) + Coenzyme A; catalyst: 1-Acyl-sn-glycerol-3-phosphate acyltransferase epsilon (AGPAT5)
4. Cytidine triphosphate + PA(i-12:0/a-13:0) => Pyrophosphate + CDP-DG(i-12:0/a-13:0); catalyst: Phosphatidate cytidylyltransferase 2 (CDS2)
5. CDP-DG(i-12:0/a-13:0) + Glycerol 3-phosphate => PGP(i-12:0/a-13:0) + Cytidine monophosphate; catalyst: CDP-diacylglycerol--glycerol-3-phosphate 3-phosphatidyltransferase, mitochondrial (PGS1)

Proteins:
Glycerol-3-phosphate dehydrogenase [NAD(+)], cytoplasmic (GPD1, P21695); 1-Acyl-sn-glycerol-3-phosphate acyltransferase epsilon (AGPAT5, Q9NUQ2); Phosphatidate cytidylyltransferase 2 (CDS2, O95674); CDP-diacylglycerol--glycerol-3-phosphate 3-phosphatidyltransferase, mitochondrial (PGS1, Q32NB8); Phosphatidylglycerophosphatase and protein-tyrosine phosphatase 1 (PTPMT1, Q8WUK0); Cardiolipin synthase (CRLS1, Q9UJA2); Glycerol-3-phosphate acyltransferase

Genes in the diagram:
GPAM

Metabolites:
Anteisotridecanoyl-CoA; CDP-DG(i-12:0/a-13:0); Coenzyme A; Cytidine monophosphate; Cytidine triphosphate; Dihydroxyacetone phosphate; Glycerol 3-phosphate; Hydrogen Ion; Isododecanoyl-CoA; LysoPA(i-12:0/0:0); NAD; NADH; PA(i-12:0/a-13:0); PG(16:0/16:0); PGP(i-12:0/a-13:0); Phosphate; Pyrophosphate; Water

References:
PMID 16678169, PMID 21173190, PMID 22409430, PMID 16460752, PMID 24549054, PMID 7772607, PMID 14702039, PMID 17974005